Recon2.2_FBC_gene_names_fixed (PhysiCelldFBA/dfba_sbml_models): Transport, extracellular (part 6 of 9)
Organism: an organism or community that the file does not name
1466 reactions and 234 genes.
The model file names no subsystems; reactions are grouped by the subsystem or pathway that their identifiers have in BiGG, VMH, KEGG or MetaCyc, so a group may be only a fragment of its pathway.

reaction | equation | compartment | EC | gene rule | PMID
Major Facilitator(MFS) TCDB:2.A.1.13.1 | butyrate [extracellular space] + all-trans-retinoate [cytoplasm] ⇌ butyrate [cytoplasm] + all-trans-retinoate [extracellular space] | several | - | - | -
Major Facilitator(MFS) TCDB:2.A.1.13.1 | (R)-3-hydroxybutyrate [cytoplasm] + butyrate [extracellular space] ⇌ (R)-3-hydroxybutyrate [extracellular space] + butyrate [cytoplasm] | several | - | HGNC_10922 | -
Major Facilitator(MFS) TCDB:2.A.1.13.1 | (R)-3-hydroxybutyrate [cytoplasm] + formate [extracellular space] ⇌ (R)-3-hydroxybutyrate [extracellular space] + formate [cytoplasm] | several | - | HGNC_10922 | -
Major Facilitator(MFS) TCDB:2.A.1.13.1 | (R)-3-hydroxybutyrate [cytoplasm] + propionate [extracellular space] ⇌ (R)-3-hydroxybutyrate [extracellular space] + propionate [cytoplasm] | several | - | HGNC_10922 | -
Major Facilitator(MFS) TCDB:2.A.1.13.1 | (R)-3-hydroxybutyrate [cytoplasm] + (S)-lactate [extracellular space] ⇌ (R)-3-hydroxybutyrate [extracellular space] + (S)-lactate [cytoplasm] | several | - | HGNC_10922 | -
Major Facilitator(MFS) TCDB:2.A.1.13.1 | (R)-3-hydroxybutyrate [cytoplasm] + all-trans-retinoate [extracellular space] ⇌ (R)-3-hydroxybutyrate [extracellular space] + all-trans-retinoate [cytoplasm] | several | - | - | -
Major Facilitator(MFS) TCDB:2.A.1.13.1 | formate [extracellular space] + all-trans-retinoate [cytoplasm] ⇌ formate [cytoplasm] + all-trans-retinoate [extracellular space] | several | - | - | -
Major Facilitator(MFS) TCDB:2.A.1.13.1 | propionate [extracellular space] + all-trans-retinoate [cytoplasm] ⇌ propionate [cytoplasm] + all-trans-retinoate [extracellular space] | several | - | - | -
Major Facilitator(MFS) TCDB:2.A.1.13.1 | propionate [cytoplasm] + pyruvate [extracellular space] ⇌ propionate [extracellular space] + pyruvate [cytoplasm] | several | - | HGNC_10922 | -
propionate transport by SMCT1 | sodium(1+) [extracellular space] + propionate [extracellular space] ⇌ sodium(1+) [cytoplasm] + propionate [cytoplasm] | several | - | HGNC_19119 | -
D-mannose transport via sodium cotransport | D-mannose [extracellular space] + sodium(1+) [extracellular space] ⇌ D-mannose [cytoplasm] + sodium(1+) [cytoplasm] | several | - | HGNC_22146 or HGNC_23155 | -
mannose transport (uniport) | D-mannose [extracellular space] ⇌ D-mannose [cytoplasm] | several | - | HGNC_11005 or HGNC_11006 or HGNC_11007 | -
Na+ / iodide cotransport | iodide [extracellular space] + 2 sodium(1+) [extracellular space] ⇌ iodide [cytoplasm] + 2 sodium(1+) [cytoplasm] | several | - | HGNC_11040 | -
Iodide uniport | iodide [extracellular space] ⇌ iodide [cytoplasm] | several | - | HGNC_19119 | -
Na+/K+ exchanging ATPase | ATP(4-) [cytoplasm] + H2O [cytoplasm] + potassium(1+) [extracellular space] + sodium(1+) [cytoplasm] → ADP(3-) [cytoplasm] + H+ [cytoplasm] + potassium(1+) [cytoplasm] + sodium(1+) [extracellular space] + phosphate [cytoplasm] | several | 3.6.3.9 | (HGNC_14073 and HGNC_804) or (HGNC_14073 and HGNC_808) or (HGNC_799 and HGNC_804) or (HGNC_799 and HGNC_805) or (HGNC_799 and HGNC_806) or (HGNC_799 and HGNC_808) or (HGNC_800 and HGNC_804) or (HGNC_800 and HGNC_805) or (HGNC_800 and HGNC_808) or (HGNC_801 and HGNC_804) or (HGNC_801 and HGNC_805) | -
Glutamate transport via Na, H symport and K antiport | L-glutamate(1-) [extracellular space] + H+ [extracellular space] + potassium(1+) [cytoplasm] + 3 sodium(1+) [extracellular space] → L-glutamate(1-) [cytoplasm] + H+ [cytoplasm] + potassium(1+) [extracellular space] + 3 sodium(1+) [cytoplasm] | several | - | HGNC_10939 or HGNC_10940 or HGNC_10941 or HGNC_10944 or HGNC_10945 | -
L-cystine/L-glutamate exchanger | L-cystine [extracellular space] + L-glutamate(1-) [cytoplasm] → L-cystine [cytoplasm] + L-glutamate(1-) [extracellular space] | several | - | HGNC_11026 and HGNC_11059 | -
Major Facilitator(MFS) TCDB:2.A.18.6.3 | L-glutamate(1-) [extracellular space] + sodium(1+) [extracellular space] → L-glutamate(1-) [cytoplasm] + sodium(1+) [cytoplasm] | several | - | - | -
L-glutamate secretion via secretory vesicle (ATP driven) | ATP(4-) [cytoplasm] + L-glutamate(1-) [cytoplasm] + H2O [cytoplasm] → ADP(3-) [cytoplasm] + L-glutamate(1-) [extracellular space] + H+ [cytoplasm] + phosphate [cytoplasm] | several | 3.6.3.21 | HGNC_16703 or HGNC_16704 or HGNC_20151 | -
glutamate intake by system ASCT-1 transporter | L-glutamate(1-) [extracellular space] + sodium(1+) [extracellular space] + L-proline [cytoplasm] → L-glutamate(1-) [cytoplasm] + sodium(1+) [cytoplasm] + L-proline [extracellular space] | several | - | HGNC_10942 | -
Orotate-Glutamate Antiport | L-glutamate(1-) [cytoplasm] + orotate [extracellular space] ⇌ L-glutamate(1-) [extracellular space] + orotate [cytoplasm] | several | - | HGNC_10971 | -
glutamate transport by B0AT3 | chloride [extracellular space] + L-glutamate(1-) [extracellular space] + sodium(1+) [extracellular space] → chloride [cytoplasm] + L-glutamate(1-) [cytoplasm] + sodium(1+) [cytoplasm] | several | - | HGNC_26441 and HGNC_29437 | -
sodium transport (uniport) | sodium(1+) [extracellular space] ⇌ sodium(1+) [cytoplasm] | several | - | HGNC_11036 or HGNC_11038 or HGNC_11040 | -
sodium proton antiporter (H:NA is 1:1) | H+ [extracellular space] + sodium(1+) [cytoplasm] ⇌ H+ [cytoplasm] + sodium(1+) [extracellular space] | several | - | HGNC_11071 or HGNC_11072 or HGNC_11073 or HGNC_11077 or HGNC_11078 | -
L-homoserine via sodium symport | L-homoserine [extracellular space] + sodium(1+) [extracellular space] → L-homoserine [cytoplasm] + sodium(1+) [cytoplasm] | several | - | HGNC_11057 or HGNC_11060 or HGNC_11061 | -
Amino Acid-Polyamine-Organocation (APC) TCDB:2.A.3.8.1 | L-homoserine [cytoplasm] + L-serine [extracellular space] ⇌ L-homoserine [extracellular space] + L-serine [cytoplasm] | several | - | HGNC_11063 | -
Amino Acid-Polyamine-Organocation (APC) TCDB:2.A.3.8.1 | L-homoserine [cytoplasm] + L-methionine [extracellular space] ⇌ L-homoserine [extracellular space] + L-methionine [cytoplasm] | several | - | HGNC_11063 | -
Amino Acid-Polyamine-Organocation (APC) TCDB:2.A.3.8.1 | L-homoserine [cytoplasm] + L-tryptophan [extracellular space] ⇌ L-homoserine [extracellular space] + L-tryptophan [cytoplasm] | several | - | HGNC_11063 and HGNC_11026 | -
Amino Acid-Polyamine-Organocation (APC) TCDB:2.A.3.8.1 | L-homoserine [cytoplasm] + L-phenylalanine [extracellular space] ⇌ L-homoserine [extracellular space] + L-phenylalanine [cytoplasm] | several | - | HGNC_11063 and HGNC_11026 | -
Amino Acid-Polyamine-Organocation (APC) TCDB:2.A.3.8.1 | L-homoserine [cytoplasm] + L-tyrosine [extracellular space] ⇌ L-homoserine [extracellular space] + L-tyrosine [cytoplasm] | several | - | HGNC_11063 | -
Amino Acid-Polyamine-Organocation (APC) TCDB:2.A.3.8.1 | L-homoserine [cytoplasm] + L-leucine [extracellular space] ⇌ L-homoserine [extracellular space] + L-leucine [cytoplasm] | several | - | HGNC_11063 | -
Amino Acid-Polyamine-Organocation (APC) TCDB:2.A.3.8.1 | L-homoserine [cytoplasm] + L-proline [extracellular space] ⇌ L-homoserine [extracellular space] + L-proline [cytoplasm] | several | - | HGNC_11063 | -
Amino Acid-Polyamine-Organocation (APC) TCDB:2.A.3.8.1 | L-homoserine [cytoplasm] + L-valine [extracellular space] ⇌ L-homoserine [extracellular space] + L-valine [cytoplasm] | several | - | HGNC_11063 | -
Amino Acid-Polyamine-Organocation (APC) TCDB:2.A.3.8.1 | L-homoserine [cytoplasm] + L-threonine [extracellular space] ⇌ L-homoserine [extracellular space] + L-threonine [cytoplasm] | several | - | HGNC_11063 | -
Amino Acid-Polyamine-Organocation (APC) TCDB:2.A.3.8.1 | L-homoserine [extracellular space] + L-isoleucine [cytoplasm] ⇌ L-homoserine [cytoplasm] + L-isoleucine [extracellular space] | several | - | HGNC_11063 | -
Y+LAT2 Utilized transport | L-homoserine [cytoplasm] + sodium(1+) [extracellular space] + L-serine [extracellular space] → L-homoserine [extracellular space] + sodium(1+) [cytoplasm] + L-serine [cytoplasm] | several | - | HGNC_11064 | -
Y+LAT2 Utilized transport | L-homoserine [extracellular space] + sodium(1+) [extracellular space] + L-serine [cytoplasm] → L-homoserine [cytoplasm] + sodium(1+) [cytoplasm] + L-serine [extracellular space] | several | - | HGNC_11064 | -
Y+LAT2 Utilized transport | L-homoserine [cytoplasm] + L-methionine [extracellular space] + sodium(1+) [extracellular space] → L-homoserine [extracellular space] + L-methionine [cytoplasm] + sodium(1+) [cytoplasm] | several | - | HGNC_11064 | -
Y+LAT2 Utilized transport | L-homoserine [extracellular space] + L-methionine [cytoplasm] + sodium(1+) [extracellular space] → L-homoserine [cytoplasm] + L-methionine [extracellular space] + sodium(1+) [cytoplasm] | several | - | HGNC_11064 | -
Y+LAT2 Utilized transport | L-homoserine [cytoplasm] + sodium(1+) [extracellular space] + L-tryptophan [extracellular space] → L-homoserine [extracellular space] + sodium(1+) [cytoplasm] + L-tryptophan [cytoplasm] | several | - | HGNC_11064 | -
Y+LAT2 Utilized transport | L-homoserine [extracellular space] + sodium(1+) [extracellular space] + L-tryptophan [cytoplasm] → L-homoserine [cytoplasm] + sodium(1+) [cytoplasm] + L-tryptophan [extracellular space] | several | - | HGNC_11064 | -
Y+LAT2 Utilized transport | L-homoserine [cytoplasm] + sodium(1+) [extracellular space] + L-phenylalanine [extracellular space] → L-homoserine [extracellular space] + sodium(1+) [cytoplasm] + L-phenylalanine [cytoplasm] | several | - | HGNC_11064 | -
Y+LAT2 Utilized transport | L-homoserine [extracellular space] + sodium(1+) [extracellular space] + L-phenylalanine [cytoplasm] → L-homoserine [cytoplasm] + sodium(1+) [cytoplasm] + L-phenylalanine [extracellular space] | several | - | HGNC_11064 | -
Y+LAT2 Utilized transport | L-homoserine [cytoplasm] + sodium(1+) [extracellular space] + L-tyrosine [extracellular space] → L-homoserine [extracellular space] + sodium(1+) [cytoplasm] + L-tyrosine [cytoplasm] | several | - | HGNC_11064 | -
Y+LAT2 Utilized transport | L-homoserine [extracellular space] + sodium(1+) [extracellular space] + L-tyrosine [cytoplasm] → L-homoserine [cytoplasm] + sodium(1+) [cytoplasm] + L-tyrosine [extracellular space] | several | - | HGNC_11064 | -
Y+LAT2 Utilized transport | L-homoserine [cytoplasm] + L-leucine [extracellular space] + sodium(1+) [extracellular space] → L-homoserine [extracellular space] + L-leucine [cytoplasm] + sodium(1+) [cytoplasm] | several | - | HGNC_11064 | -
Y+LAT2 Utilized transport | L-homoserine [extracellular space] + L-leucine [cytoplasm] + sodium(1+) [extracellular space] → L-homoserine [cytoplasm] + L-leucine [extracellular space] + sodium(1+) [cytoplasm] | several | - | HGNC_11064 | -
Y+LAT2 Utilized transport | L-homoserine [cytoplasm] + sodium(1+) [extracellular space] + L-proline [extracellular space] → L-homoserine [extracellular space] + sodium(1+) [cytoplasm] + L-proline [cytoplasm] | several | - | HGNC_11064 | -
Y+LAT2 Utilized transport | L-homoserine [extracellular space] + sodium(1+) [extracellular space] + L-proline [cytoplasm] → L-homoserine [cytoplasm] + sodium(1+) [cytoplasm] + L-proline [extracellular space] | several | - | HGNC_11064 | -
Y+LAT2 Utilized transport | L-homoserine [cytoplasm] + sodium(1+) [extracellular space] + L-valine [extracellular space] → L-homoserine [extracellular space] + sodium(1+) [cytoplasm] + L-valine [cytoplasm] | several | - | HGNC_11064 | -
Y+LAT2 Utilized transport | L-homoserine [extracellular space] + sodium(1+) [extracellular space] + L-valine [cytoplasm] → L-homoserine [cytoplasm] + sodium(1+) [cytoplasm] + L-valine [extracellular space] | several | - | HGNC_11064 | -
Y+LAT2 Utilized transport | L-homoserine [cytoplasm] + sodium(1+) [extracellular space] + L-threonine [extracellular space] → L-homoserine [extracellular space] + sodium(1+) [cytoplasm] + L-threonine [cytoplasm] | several | - | HGNC_11064 | -
Y+LAT2 Utilized transport | L-homoserine [extracellular space] + sodium(1+) [extracellular space] + L-threonine [cytoplasm] → L-homoserine [cytoplasm] + sodium(1+) [cytoplasm] + L-threonine [extracellular space] | several | - | HGNC_11064 | -
Y+LAT2 Utilized transport | L-homoserine [cytoplasm] + L-isoleucine [extracellular space] + sodium(1+) [extracellular space] → L-homoserine [extracellular space] + L-isoleucine [cytoplasm] + sodium(1+) [cytoplasm] | several | - | HGNC_11064 | -
Y+LAT2 Utilized transport | L-homoserine [extracellular space] + L-isoleucine [cytoplasm] + sodium(1+) [extracellular space] → L-homoserine [cytoplasm] + L-isoleucine [extracellular space] + sodium(1+) [cytoplasm] | several | - | HGNC_11064 | -
Amino Acid-Polyamine-Organocation (APC) TCDB:2.A.3.8.15 | L-homoserine [cytoplasm] + L-lysinium(1+) [extracellular space] → L-homoserine [extracellular space] + L-lysinium(1+) [cytoplasm] | several | - | HGNC_11067 | -
Y+LAT2 Utilized transport | L-homoserine [extracellular space] + L-lysinium(1+) [cytoplasm] + sodium(1+) [extracellular space] → L-homoserine [cytoplasm] + L-lysinium(1+) [extracellular space] + sodium(1+) [cytoplasm] | several | - | HGNC_11064 | -
Amino Acid-Polyamine-Organocation (APC) TCDB:2.A.3.8.15 | L-homoserine [cytoplasm] + ornithine [extracellular space] → L-homoserine [extracellular space] + ornithine [cytoplasm] | several | - | HGNC_11067 | -
Y+LAT2 Utilized transport | L-homoserine [extracellular space] + sodium(1+) [extracellular space] + ornithine [cytoplasm] → L-homoserine [cytoplasm] + sodium(1+) [cytoplasm] + ornithine [extracellular space] | several | - | HGNC_11064 | -
Amino Acid-Polyamine-Organocation (APC) TCDB:2.A.3.8.15 | L-histidine [extracellular space] + L-homoserine [cytoplasm] → L-histidine [cytoplasm] + L-homoserine [extracellular space] | several | - | HGNC_11067 | -
Y+LAT2 Utilized transport | glycine [extracellular space] + L-histidine [cytoplasm] + sodium(1+) [extracellular space] → glycine [cytoplasm] + L-histidine [extracellular space] + sodium(1+) [cytoplasm] | several | - | HGNC_11064 | -
Amino Acid-Polyamine-Organocation (APC) TCDB:2.A.3.8.15 | L-histidine [extracellular space] + L-serine [cytoplasm] → L-histidine [cytoplasm] + L-serine [extracellular space] | several | - | HGNC_11067 | -
Y+LAT2 Utilized transport | L-histidine [cytoplasm] + sodium(1+) [extracellular space] + L-serine [extracellular space] → L-histidine [extracellular space] + sodium(1+) [cytoplasm] + L-serine [cytoplasm] | several | - | HGNC_11064 | -
Amino Acid-Polyamine-Organocation (APC) TCDB:2.A.3.8.15 | L-histidine [extracellular space] + L-methionine [cytoplasm] → L-histidine [cytoplasm] + L-methionine [extracellular space] | several | - | HGNC_11067 | -
Y+LAT2 Utilized transport | L-histidine [cytoplasm] + L-methionine [extracellular space] + sodium(1+) [extracellular space] → L-histidine [extracellular space] + L-methionine [cytoplasm] + sodium(1+) [cytoplasm] | several | - | HGNC_11064 | -
Amino Acid-Polyamine-Organocation (APC) TCDB:2.A.3.8.15 | L-histidine [extracellular space] + L-tryptophan [cytoplasm] → L-histidine [cytoplasm] + L-tryptophan [extracellular space] | several | - | HGNC_11067 | -
Y+LAT2 Utilized transport | L-histidine [cytoplasm] + sodium(1+) [extracellular space] + L-tryptophan [extracellular space] → L-histidine [extracellular space] + sodium(1+) [cytoplasm] + L-tryptophan [cytoplasm] | several | - | HGNC_11064 | -
Amino Acid-Polyamine-Organocation (APC) TCDB:2.A.3.8.15 | L-histidine [extracellular space] + L-phenylalanine [cytoplasm] → L-histidine [cytoplasm] + L-phenylalanine [extracellular space] | several | - | HGNC_11067 | -
Y+LAT2 Utilized transport | L-histidine [cytoplasm] + sodium(1+) [extracellular space] + L-phenylalanine [extracellular space] → L-histidine [extracellular space] + sodium(1+) [cytoplasm] + L-phenylalanine [cytoplasm] | several | - | HGNC_11064 | -
Amino Acid-Polyamine-Organocation (APC) TCDB:2.A.3.8.15 | L-histidine [extracellular space] + L-tyrosine [cytoplasm] → L-histidine [cytoplasm] + L-tyrosine [extracellular space] | several | - | HGNC_11067 | -
Y+LAT2 Utilized transport | L-histidine [cytoplasm] + sodium(1+) [extracellular space] + L-tyrosine [extracellular space] → L-histidine [extracellular space] + sodium(1+) [cytoplasm] + L-tyrosine [cytoplasm] | several | - | HGNC_11064 | -
Amino Acid-Polyamine-Organocation (APC) TCDB:2.A.3.8.15 | L-histidine [extracellular space] + L-leucine [cytoplasm] → L-histidine [cytoplasm] + L-leucine [extracellular space] | several | - | HGNC_11067 | -
Y+LAT2 Utilized transport | L-histidine [cytoplasm] + L-leucine [extracellular space] + sodium(1+) [extracellular space] → L-histidine [extracellular space] + L-leucine [cytoplasm] + sodium(1+) [cytoplasm] | several | - | HGNC_11064 | -
Amino Acid-Polyamine-Organocation (APC) TCDB:2.A.3.8.15 | L-histidine [extracellular space] + L-proline [cytoplasm] → L-histidine [cytoplasm] + L-proline [extracellular space] | several | - | HGNC_11067 | -
Y+LAT2 Utilized transport | L-histidine [cytoplasm] + sodium(1+) [extracellular space] + L-proline [extracellular space] → L-histidine [extracellular space] + sodium(1+) [cytoplasm] + L-proline [cytoplasm] | several | - | HGNC_11064 | -
Amino Acid-Polyamine-Organocation (APC) TCDB:2.A.3.8.15 | L-histidine [extracellular space] + L-valine [cytoplasm] → L-histidine [cytoplasm] + L-valine [extracellular space] | several | - | HGNC_11067 | -
Y+LAT2 Utilized transport | L-histidine [cytoplasm] + sodium(1+) [extracellular space] + L-valine [extracellular space] → L-histidine [extracellular space] + sodium(1+) [cytoplasm] + L-valine [cytoplasm] | several | - | HGNC_11064 | -
Amino Acid-Polyamine-Organocation (APC) TCDB:2.A.3.8.15 | L-histidine [extracellular space] + L-threonine [cytoplasm] → L-histidine [cytoplasm] + L-threonine [extracellular space] | several | - | HGNC_11067 | -
Y+LAT2 Utilized transport | L-histidine [cytoplasm] + sodium(1+) [extracellular space] + L-threonine [extracellular space] → L-histidine [extracellular space] + sodium(1+) [cytoplasm] + L-threonine [cytoplasm] | several | - | HGNC_11064 | -
Amino Acid-Polyamine-Organocation (APC) TCDB:2.A.3.8.15 | L-histidine [extracellular space] + L-isoleucine [cytoplasm] → L-histidine [cytoplasm] + L-isoleucine [extracellular space] | several | - | HGNC_11067 | -
Y+LAT2 Utilized transport | L-histidine [cytoplasm] + L-homoserine [extracellular space] + sodium(1+) [extracellular space] → L-histidine [extracellular space] + L-homoserine [cytoplasm] + sodium(1+) [cytoplasm] | several | - | HGNC_11064 | -
Major Facilitator(MFS) TCDB:2.A.1.44.1 | L-homoserine [extracellular space] ⇌ L-homoserine [cytoplasm] | several | - | HGNC_9225 | -
sodium/ammonium proton antiporter | sodium(1+) [cytoplasm] + ammonium [extracellular space] ⇌ sodium(1+) [extracellular space] + ammonium [cytoplasm] | several | - | HGNC_11071 or HGNC_11072 or HGNC_11073 | -
Lipoate transport via sodium symport | ATP(4-) [cytoplasm] + H2O [cytoplasm] + Lipoate [extracellular space] + sodium(1+) [extracellular space] → ADP(3-) [cytoplasm] + H+ [cytoplasm] + Lipoate [cytoplasm] + sodium(1+) [cytoplasm] + phosphate [cytoplasm] | several | - | HGNC_11041 | -
Norepinephrine reversible transport in via sodium symport (1:2) | 2 sodium(1+) [extracellular space] + noradrenaline [extracellular space] ⇌ 2 sodium(1+) [cytoplasm] + noradrenaline [cytoplasm] | several | - | HGNC_11048 or HGNC_11049 | -
selenate transport via sodium symport | 3 sodium(1+) [extracellular space] + selenate [extracellular space] ⇌ 3 sodium(1+) [cytoplasm] + selenate [cytoplasm] | several | - | HGNC_10916 | -
Serine transport (Na, H coupled) | H+ [cytoplasm] + 2 sodium(1+) [extracellular space] + L-serine [extracellular space] ⇌ H+ [extracellular space] + 2 sodium(1+) [cytoplasm] + L-serine [cytoplasm] | several | - | HGNC_18070 | -
sulfate transport via sodium symport | 2 sodium(1+) [extracellular space] + sulfate [extracellular space] ⇌ 2 sodium(1+) [cytoplasm] + sulfate [cytoplasm] | several | - | HGNC_15827 | -
Seratonin reversible transport in via sodium symport/potassium antiport (1:2) | 2 potassium(1+) [cytoplasm] + 2 sodium(1+) [extracellular space] + serotonin(1+) [extracellular space] ⇌ 2 potassium(1+) [extracellular space] + 2 sodium(1+) [cytoplasm] + serotonin(1+) [cytoplasm] | several | - | HGNC_11050 | -
succinate transport via sodium symport | 2 sodium(1+) [extracellular space] + succinate(2-) [extracellular space] ⇌ 2 sodium(1+) [cytoplasm] + succinate(2-) [cytoplasm] | several | - | HGNC_10917 | -
taurine transport (sodium symport) (2:1) | 2 sodium(1+) [extracellular space] + taurine [extracellular space] ⇌ 2 sodium(1+) [cytoplasm] + taurine [cytoplasm] | several | - | HGNC_11052 | -
thiosulfate transport via sodium symport | 3 sodium(1+) [extracellular space] + thiosulfate(2-) [extracellular space] ⇌ 3 sodium(1+) [cytoplasm] + thiosulfate(2-) [cytoplasm] | several | - | HGNC_10916 | -
Active transport | sodium(1+) [extracellular space] + pantothenic acid [extracellular space] ⇌ sodium(1+) [cytoplasm] + pantothenic acid [cytoplasm] | several | - | - | -
bicarbonate transport (Na/HCO3 cotransport) | hydrogencarbonate [extracellular space] + sodium(1+) [extracellular space] ⇌ hydrogencarbonate [cytoplasm] + sodium(1+) [cytoplasm] | several | - | HGNC_11033 | -
leukotriene C4 transport via bicarbonate countertransport | hydrogencarbonate [cytoplasm] + leukotriene C4(2-) [extracellular space] ⇌ hydrogencarbonate [extracellular space] + leukotriene C4(2-) [cytoplasm] | several | - | HGNC_10959 or HGNC_10961 | -
prostaglandin transport via bicarbonate countertransport | hydrogencarbonate [cytoplasm] + prostaglandin D2(1-) [extracellular space] ⇌ hydrogencarbonate [extracellular space] + prostaglandin D2(1-) [cytoplasm] | several | - | HGNC_10955 | -
prostaglandin transport via bicarbonate countertransport | hydrogencarbonate [cytoplasm] + prostaglandin E1(1-) [extracellular space] ⇌ hydrogencarbonate [extracellular space] + prostaglandin E1(1-) [cytoplasm] | several | - | HGNC_10955 | -
prostaglandin transport via bicarbonate countertransport | hydrogencarbonate [cytoplasm] + prostaglandin E2(1-) [extracellular space] ⇌ hydrogencarbonate [extracellular space] + prostaglandin E2(1-) [cytoplasm] | several | - | HGNC_10952 or HGNC_10953 or HGNC_10955 or HGNC_10956 | -
Prostaglandin H2 transport | hydrogencarbonate [cytoplasm] + prostaglandin H2(1-) [extracellular space] ⇌ hydrogencarbonate [extracellular space] + prostaglandin H2(1-) [cytoplasm] | several | - | - | -
Prostaglandin I2 transport | hydrogencarbonate [cytoplasm] + prostaglandin I2(1-) [extracellular space] ⇌ hydrogencarbonate [extracellular space] + prostaglandin I2(1-) [cytoplasm] | several | - | - | -
taurocholate transport via bicarbonate countertransport | hydrogencarbonate [cytoplasm] + taurocholate [extracellular space] ⇌ hydrogencarbonate [extracellular space] + taurocholate [cytoplasm] | several | - | HGNC_10953 or HGNC_10956 or HGNC_10959 or HGNC_10961 | -
T4 transport via bicarbonate countertransport | hydrogencarbonate [cytoplasm] + L-thyroxine [extracellular space] ⇌ hydrogencarbonate [extracellular space] + L-thyroxine [cytoplasm] | several | - | HGNC_10953 or HGNC_10956 or HGNC_10959 or HGNC_13819 | -
T3 transport via bicarbonate countertransport | hydrogencarbonate [cytoplasm] + 3,3',5-triiodo-L-thyronine [extracellular space] ⇌ hydrogencarbonate [extracellular space] + 3,3',5-triiodo-L-thyronine [cytoplasm] | several | - | HGNC_10953 or HGNC_10956 or HGNC_10959 or HGNC_10961 or HGNC_13819 | -
Bicarbonate transport (Na/HCO3 1:3 cotransport) | 3 hydrogencarbonate [extracellular space] + sodium(1+) [extracellular space] ⇌ 3 hydrogencarbonate [cytoplasm] + sodium(1+) [cytoplasm] | several | - | HGNC_11030 | -
oxalate transport via bicarbonate countertransport | 2 hydrogencarbonate [cytoplasm] + oxalate(2-) [extracellular space] → 2 hydrogencarbonate [extracellular space] + oxalate(2-) [cytoplasm] | several | - | HGNC_10993 or HGNC_10994 or HGNC_3018 | -
chloride transport via oxalate countertransport (2:1) | 2 chloride [extracellular space] + oxalate(2-) [cytoplasm] → 2 chloride [cytoplasm] + oxalate(2-) [extracellular space] | several | - | HGNC_14472 | -
sulfate transport via oxalate countertransport (2:1) | oxalate(2-) [cytoplasm] + 2 sulfate [extracellular space] → oxalate(2-) [extracellular space] + 2 sulfate [cytoplasm] | several | - | HGNC_14472 | -
Active transport | ATP(4-) [cytoplasm] + H2O [cytoplasm] + sulfate [cytoplasm] → ADP(3-) [cytoplasm] + H+ [cytoplasm] + phosphate [cytoplasm] + sulfate [extracellular space] | several | - | - | -
sulfate transport via bicarbonate countertransport | 2 hydrogencarbonate [cytoplasm] + sulfate [extracellular space] → 2 hydrogencarbonate [extracellular space] + sulfate [cytoplasm] | several | - | HGNC_10993 or HGNC_10994 or HGNC_14467 or HGNC_14468 or HGNC_14469 or HGNC_14471 or HGNC_3018 | -
phosphate transport in/out via Na+ symporter | 1.5 sodium(1+) [extracellular space] + phosphate [extracellular space] ⇌ 1.5 sodium(1+) [cytoplasm] + phosphate [cytoplasm] | several | - | HGNC_10946 or HGNC_10947 | -
phosphate transport in/out via two Na+ symporter | 2 sodium(1+) [extracellular space] + phosphate [extracellular space] ⇌ 2 sodium(1+) [cytoplasm] + phosphate [cytoplasm] | several | - | HGNC_20305 | -
Proline transport (sodium symport) (2:1) | 2 sodium(1+) [extracellular space] + L-proline [extracellular space] ⇌ 2 sodium(1+) [cytoplasm] + L-proline [cytoplasm] | several | - | HGNC_11054 | -
Transport of 5-oxoprolinate | 5-oxoprolinate [extracellular space] + 2 sodium(1+) [extracellular space] ⇌ 5-oxoprolinate [cytoplasm] + 2 sodium(1+) [cytoplasm] | several | - | - | -
butyrate transport by SMCT1 | butyrate [extracellular space] + sodium(1+) [extracellular space] ⇌ butyrate [cytoplasm] + sodium(1+) [cytoplasm] | several | - | HGNC_19119 | -
nicotinate transport by SMCT1 | sodium(1+) [extracellular space] + nicotinic acid [extracellular space] ⇌ sodium(1+) [cytoplasm] + nicotinic acid [cytoplasm] | several | - | HGNC_19119 | -
puryvate transport by SMCT1 | sodium(1+) [extracellular space] + pyruvate [extracellular space] ⇌ sodium(1+) [cytoplasm] + pyruvate [cytoplasm] | several | - | HGNC_19119 | -
L-proline reversible transport via proton symport | H+ [extracellular space] + L-proline [extracellular space] ⇌ H+ [cytoplasm] + L-proline [cytoplasm] | several | - | HGNC_18761 or HGNC_18762 | -
Amino Acid-Polyamine-Organocation (APC) TCDB:2.A.3.8.1 | L-proline [cytoplasm] + L-serine [extracellular space] ⇌ L-proline [extracellular space] + L-serine [cytoplasm] | several | - | HGNC_11063 | -
Amino Acid-Polyamine-Organocation (APC) TCDB:2.A.3.8.1 | L-methionine [extracellular space] + L-proline [cytoplasm] ⇌ L-methionine [cytoplasm] + L-proline [extracellular space] | several | - | HGNC_11063 | -
L-methionine transport via diffusion (extracellular to cytosol) | L-methionine [extracellular space] ⇌ L-methionine [cytoplasm] | several | - | HGNC_23087 or HGNC_9225 | -
Amino Acid-Polyamine-Organocation (APC) TCDB:2.A.3.8.1 | L-methionine [cytoplasm] + L-serine [extracellular space] ⇌ L-methionine [extracellular space] + L-serine [cytoplasm] | several | - | HGNC_11063 | -
Methionine/Leucine exchange (Met in) | L-leucine [cytoplasm] + L-methionine [extracellular space] → L-leucine [extracellular space] + L-methionine [cytoplasm] | several | - | HGNC_11026 and HGNC_11063 | -
L-leucine transport via diffusion (extracellular to cytosol) | L-leucine [extracellular space] ⇌ L-leucine [cytoplasm] | several | - | HGNC_23087 or HGNC_9225 | -
Amino Acid-Polyamine-Organocation (APC) TCDB:2.A.3.8.1 | L-leucine [cytoplasm] + L-serine [extracellular space] ⇌ L-leucine [extracellular space] + L-serine [cytoplasm] | several | - | HGNC_11063 | -
Amino Acid-Polyamine-Organocation (APC) TCDB:2.A.3.8.1 | L-leucine [cytoplasm] + L-tryptophan [extracellular space] ⇌ L-leucine [extracellular space] + L-tryptophan [cytoplasm] | several | - | HGNC_11063 | -
Amino Acid-Polyamine-Organocation (APC) TCDB:2.A.3.8.1 | L-leucine [cytoplasm] + L-tyrosine [extracellular space] ⇌ L-leucine [extracellular space] + L-tyrosine [cytoplasm] | several | - | HGNC_11063 | -
Amino Acid-Polyamine-Organocation (APC) TCDB:2.A.3.8.1 | L-leucine [extracellular space] + L-proline [cytoplasm] ⇌ L-leucine [cytoplasm] + L-proline [extracellular space] | several | - | HGNC_11063 | -
Amino Acid-Polyamine-Organocation (APC) TCDB:2.A.3.8.1 | L-leucine [extracellular space] + L-threonine [cytoplasm] ⇌ L-leucine [cytoplasm] + L-threonine [extracellular space] | several | - | HGNC_11063 | -
Y+LAT2 Utilized transport | L-leucine [cytoplasm] + sodium(1+) [extracellular space] + L-serine [extracellular space] → L-leucine [extracellular space] + sodium(1+) [cytoplasm] + L-serine [cytoplasm] | several | - | HGNC_11064 | -
Y+LAT2 Utilized transport | L-leucine [extracellular space] + sodium(1+) [extracellular space] + L-serine [cytoplasm] → L-leucine [cytoplasm] + sodium(1+) [cytoplasm] + L-serine [extracellular space] | several | - | HGNC_11064 | -
Y+LAT2 Utilized transport | L-leucine [cytoplasm] + L-methionine [extracellular space] + sodium(1+) [extracellular space] → L-leucine [extracellular space] + L-methionine [cytoplasm] + sodium(1+) [cytoplasm] | several | - | HGNC_11064 | -
Y+LAT2 Utilized transport | L-leucine [extracellular space] + L-methionine [cytoplasm] + sodium(1+) [extracellular space] → L-leucine [cytoplasm] + L-methionine [extracellular space] + sodium(1+) [cytoplasm] | several | - | HGNC_11064 | -
Y+LAT2 Utilized transport | L-leucine [cytoplasm] + sodium(1+) [extracellular space] + L-tryptophan [extracellular space] → L-leucine [extracellular space] + sodium(1+) [cytoplasm] + L-tryptophan [cytoplasm] | several | - | HGNC_11064 | -
Y+LAT2 Utilized transport | L-leucine [extracellular space] + sodium(1+) [extracellular space] + L-tryptophan [cytoplasm] → L-leucine [cytoplasm] + sodium(1+) [cytoplasm] + L-tryptophan [extracellular space] | several | - | HGNC_11064 | -
Y+LAT2 Utilized transport | L-leucine [cytoplasm] + sodium(1+) [extracellular space] + L-phenylalanine [extracellular space] → L-leucine [extracellular space] + sodium(1+) [cytoplasm] + L-phenylalanine [cytoplasm] | several | - | HGNC_11064 | -
Y+LAT2 Utilized transport | L-leucine [extracellular space] + sodium(1+) [extracellular space] + L-phenylalanine [cytoplasm] → L-leucine [cytoplasm] + sodium(1+) [cytoplasm] + L-phenylalanine [extracellular space] | several | - | HGNC_11064 | -
Y+LAT2 Utilized transport | L-leucine [cytoplasm] + sodium(1+) [extracellular space] + L-tyrosine [extracellular space] → L-leucine [extracellular space] + sodium(1+) [cytoplasm] + L-tyrosine [cytoplasm] | several | - | HGNC_11064 | -
Y+LAT2 Utilized transport | L-leucine [extracellular space] + sodium(1+) [extracellular space] + L-tyrosine [cytoplasm] → L-leucine [cytoplasm] + sodium(1+) [cytoplasm] + L-tyrosine [extracellular space] | several | - | HGNC_11064 | -
Y+LAT2 Utilized transport | L-leucine [cytoplasm] + sodium(1+) [extracellular space] + L-proline [extracellular space] → L-leucine [extracellular space] + sodium(1+) [cytoplasm] + L-proline [cytoplasm] | several | - | HGNC_11064 | -
Y+LAT2 Utilized transport | L-leucine [extracellular space] + sodium(1+) [extracellular space] + L-proline [cytoplasm] → L-leucine [cytoplasm] + sodium(1+) [cytoplasm] + L-proline [extracellular space] | several | - | HGNC_11064 | -
Y+LAT2 Utilized transport | L-leucine [cytoplasm] + sodium(1+) [extracellular space] + L-valine [extracellular space] → L-leucine [extracellular space] + sodium(1+) [cytoplasm] + L-valine [cytoplasm] | several | - | HGNC_11064 | -
Y+LAT2 Utilized transport | L-leucine [extracellular space] + sodium(1+) [extracellular space] + L-valine [cytoplasm] → L-leucine [cytoplasm] + sodium(1+) [cytoplasm] + L-valine [extracellular space] | several | - | HGNC_11064 | -
Y+LAT2 Utilized transport | L-leucine [cytoplasm] + sodium(1+) [extracellular space] + L-threonine [extracellular space] → L-leucine [extracellular space] + sodium(1+) [cytoplasm] + L-threonine [cytoplasm] | several | - | HGNC_11064 | -
Y+LAT2 Utilized transport | L-leucine [extracellular space] + sodium(1+) [extracellular space] + L-threonine [cytoplasm] → L-leucine [cytoplasm] + sodium(1+) [cytoplasm] + L-threonine [extracellular space] | several | - | HGNC_11064 | -
Y+LAT2 Utilized transport | L-isoleucine [extracellular space] + L-leucine [cytoplasm] + sodium(1+) [extracellular space] → L-isoleucine [cytoplasm] + L-leucine [extracellular space] + sodium(1+) [cytoplasm] | several | - | HGNC_11064 | -
Amino Acid-Polyamine-Organocation (APC) TCDB:2.A.3.8.1 | L-isoleucine [cytoplasm] + L-serine [extracellular space] ⇌ L-isoleucine [extracellular space] + L-serine [cytoplasm] | several | - | HGNC_11063 | -
Amino Acid-Polyamine-Organocation (APC) TCDB:2.A.3.8.1 | L-isoleucine [cytoplasm] + L-methionine [extracellular space] ⇌ L-isoleucine [extracellular space] + L-methionine [cytoplasm] | several | - | HGNC_11063 | -
Amino Acid-Polyamine-Organocation (APC) TCDB:2.A.3.8.1 | L-isoleucine [cytoplasm] + L-tryptophan [extracellular space] ⇌ L-isoleucine [extracellular space] + L-tryptophan [cytoplasm] | several | - | HGNC_11063 and HGNC_11026 | -
Amino Acid-Polyamine-Organocation (APC) TCDB:2.A.3.8.1 | L-isoleucine [cytoplasm] + L-tyrosine [extracellular space] ⇌ L-isoleucine [extracellular space] + L-tyrosine [cytoplasm] | several | - | HGNC_11063 | -
Amino Acid-Polyamine-Organocation (APC) TCDB:2.A.3.8.1 | L-isoleucine [cytoplasm] + L-proline [extracellular space] ⇌ L-isoleucine [extracellular space] + L-proline [cytoplasm] | several | - | HGNC_11063 | -
Amino Acid-Polyamine-Organocation (APC) TCDB:2.A.3.8.1 | L-isoleucine [cytoplasm] + L-valine [extracellular space] ⇌ L-isoleucine [extracellular space] + L-valine [cytoplasm] | several | - | HGNC_11063 | -
Amino Acid-Polyamine-Organocation (APC) TCDB:2.A.3.8.1 | L-isoleucine [cytoplasm] + L-threonine [extracellular space] ⇌ L-isoleucine [extracellular space] + L-threonine [cytoplasm] | several | - | HGNC_11063 | -
Y+LAT2 Utilized transport | L-isoleucine [extracellular space] + sodium(1+) [extracellular space] + L-serine [cytoplasm] → L-isoleucine [cytoplasm] + sodium(1+) [cytoplasm] + L-serine [extracellular space] | several | - | HGNC_11064 | -
Y+LAT2 Utilized transport | L-isoleucine [cytoplasm] + sodium(1+) [extracellular space] + L-serine [extracellular space] → L-isoleucine [extracellular space] + sodium(1+) [cytoplasm] + L-serine [cytoplasm] | several | - | HGNC_11064 | -
Y+LAT2 Utilized transport | L-isoleucine [extracellular space] + L-methionine [cytoplasm] + sodium(1+) [extracellular space] → L-isoleucine [cytoplasm] + L-methionine [extracellular space] + sodium(1+) [cytoplasm] | several | - | HGNC_11064 | -
Y+LAT2 Utilized transport | L-isoleucine [cytoplasm] + L-methionine [extracellular space] + sodium(1+) [extracellular space] → L-isoleucine [extracellular space] + L-methionine [cytoplasm] + sodium(1+) [cytoplasm] | several | - | HGNC_11064 | -
Y+LAT2 Utilized transport | L-isoleucine [extracellular space] + sodium(1+) [extracellular space] + L-tryptophan [cytoplasm] → L-isoleucine [cytoplasm] + sodium(1+) [cytoplasm] + L-tryptophan [extracellular space] | several | - | HGNC_11064 | -
Y+LAT2 Utilized transport | L-isoleucine [cytoplasm] + sodium(1+) [extracellular space] + L-tryptophan [extracellular space] → L-isoleucine [extracellular space] + sodium(1+) [cytoplasm] + L-tryptophan [cytoplasm] | several | - | HGNC_11064 | -
Y+LAT2 Utilized transport | L-isoleucine [extracellular space] + sodium(1+) [extracellular space] + L-phenylalanine [cytoplasm] → L-isoleucine [cytoplasm] + sodium(1+) [cytoplasm] + L-phenylalanine [extracellular space] | several | - | HGNC_11064 | -
Y+LAT2 Utilized transport | L-isoleucine [cytoplasm] + sodium(1+) [extracellular space] + L-phenylalanine [extracellular space] → L-isoleucine [extracellular space] + sodium(1+) [cytoplasm] + L-phenylalanine [cytoplasm] | several | - | HGNC_11064 | -
Y+LAT2 Utilized transport | L-isoleucine [extracellular space] + sodium(1+) [extracellular space] + L-tyrosine [cytoplasm] → L-isoleucine [cytoplasm] + sodium(1+) [cytoplasm] + L-tyrosine [extracellular space] | several | - | HGNC_11064 | -
Y+LAT2 Utilized transport | L-isoleucine [cytoplasm] + sodium(1+) [extracellular space] + L-tyrosine [extracellular space] → L-isoleucine [extracellular space] + sodium(1+) [cytoplasm] + L-tyrosine [cytoplasm] | several | - | HGNC_11064 | -
Y+LAT2 Utilized transport | L-isoleucine [extracellular space] + sodium(1+) [extracellular space] + L-proline [cytoplasm] → L-isoleucine [cytoplasm] + sodium(1+) [cytoplasm] + L-proline [extracellular space] | several | - | HGNC_11064 | -
Y+LAT2 Utilized transport | L-isoleucine [cytoplasm] + L-leucine [extracellular space] + sodium(1+) [extracellular space] → L-isoleucine [extracellular space] + L-leucine [cytoplasm] + sodium(1+) [cytoplasm] | several | - | HGNC_11064 | -
Y+LAT2 Utilized transport | L-isoleucine [extracellular space] + sodium(1+) [extracellular space] + L-valine [cytoplasm] → L-isoleucine [cytoplasm] + sodium(1+) [cytoplasm] + L-valine [extracellular space] | several | - | HGNC_11064 | -